Lipopolysaccharide biosynthesis in Ralstonia pickettii 12J
Subsystem of KBase model GCF_000020205.1, a genome-scale metabolic model of Ralstonia pickettii 12J. It holds 18 reactions and 17 genes.
The model file names no subsystems; reactions are grouped by the subsystem or pathway that their identifiers have in BiGG, VMH, KEGG or MetaCyc, so a group may be only a fragment of its pathway.

reaction | equation | compartment | EC | gene rule | PMID
phosphoenolpyruvate:D-arabinose-5-phosphate C-(1-carboxyvinyl)transferase (phosphate-hydrolysing, 2-carboxy-2-oxoethyl-forming) | H2O + Phosphoenolpyruvate + D-Arabinose5-phosphate → Phosphate + 3-Deoxy-D-manno-octulosonate8-phosphate | cytosol | 2.5.1.55, 4.1.2.16 | RPIC_RS04790 | -
3-Deoxy-D-manno-octulosonate-8-phosphate 8-phosphohydrolase | H2O + 3-Deoxy-D-manno-octulosonate8-phosphate → Phosphate + KDO | cytosol | 3.1.3.45 | RPIC_RS01305 | -
CTP:3-deoxy-D-manno-octulosonate cytidylyltransferase | CTP + KDO → PPi + H+ + CMP-KDO | cytosol | 2.7.7.38 | RPIC_RS13835 | -
CMP-3-deoxy-D-manno-oct-2-ulosonate:(KDO)-lipid IVA 3-deoxy-D-manno-oct-2-ulosonate transferase | CMP-KDO + KDO-lipid IV(A) ⇌ CMP + H+ + kdo2-lipid iva | cytosol | 2.4.99.13 | RPIC_RS03135 | -
Endotoxin Synthesis (lauroyl transferase) | kdo2-lipid iva + Dodecanoyl-ACP → Lauroyl-KDO2-lipid IV(A) + ACP | cytosol | 2.3.1.-, 2.3.1.241 | RPIC_RS00175 and RPIC_RS00170 | -
Endotoxin Synthesis (myristoyl transferase) | Lauroyl-KDO2-lipid IV(A) + Myristoyl-ACP → kdo2-lipid a + ACP | cytosol | 2.3.1.- | - | -
CMP-3-deoxy-D-manno-oct-2-ulosonate:lipid IVA 3-deoxy-D-manno-oct-2-ulosonate transferase | CMP-KDO + Lipid IV(A) ⇌ CMP + H+ + KDO-lipid IV(A) | cytosol | 2.4.99.12 | RPIC_RS03135 | -
(R)-3-Hydroxytetradecanoly-[acyl-carrier-protein]:UDP-N-acetyl-glucosamine 3-O-(3-hydroxytetradecanoyl)transferase | UDP-N-acetylglucosamine + H+ + HMA → UDP-3-O-(beta-hydroxymyristoyl)-N-acetylglucosamine + ACP | cytosol | 2.3.1.129 | RPIC_RS06410 and RPIC_RS03095 | -
UDP-3-O-[(3R)-3-hydroxymyristoyl]-N-acetylglucosamine amidohydrolase | H2O + UDP-3-O-(beta-hydroxymyristoyl)-N-acetylglucosamine ⇌ Acetate + UDP-3-O-(beta-hydroxymyristoyl)-D-glucosamine | cytosol | 3.5.1.108 | RPIC_RS15190 and RPIC_RS05685 | -
(3R)-3-hydroxymyristoyl-[acyl-carrier protein]:UDP-3-O-[(3R)-3-hydroxymyristoyl]-alpha-D-glucosamine N-acetyltransferase | UDP-3-O-(beta-hydroxymyristoyl)-D-glucosamine + HMA → UDP-2,3-bis(3-hydroxytetradecanoyl)glucosamine + ACP | cytosol | 2.3.1.191 | RPIC_RS06400 | -
UDP-2,3-bis(3-hydroxytetradecanoyl)glucosamine:2,3-bis-(3-hydroxytetradecanoyl)-alpha-D-glucosaminyl-1-phosphate 2,3-bis(3-hydroxytetradecanoyl)-glucosaminyltransferase | UDP-2,3-bis(3-hydroxytetradecanoyl)glucosamine + Lipid X ⇌ UDP + Lipid A disaccharide | cytosol | 2.4.1.182 | RPIC_RS06415 | -
ATP:2,3,2',3'-tetrakis(3-hydroxytetradecanoyl)-D-glucosaminyl-beta-D-1,6-glucosaminyl-alpha-phosphate 4-O'-phosphotransferase | ATP + Lipid A disaccharide ⇌ ADP + H+ + Lipid IV(A) | cytosol | 2.7.1.130 | RPIC_RS13825 | -
UDP-2,3-bis[(3R)-3-hydroxymyristoyl]-alpha-D-glucosamine 2,3-bis[(3R)-3-hydroxymyristoyl]-beta-D-glucosaminyl 1-phosphate phosphohydrolase | H2O + UDP-2,3-bis(3-hydroxytetradecanoyl)glucosamine → 2 H+ + UMP + Lipid X | cytosol | 3.6.1.54 | RPIC_RS04965 | -
D-glycero-beta-D-manno-heptose-7-phosphate aldose-ketose-isomerase | Sedoheptulose7-phosphate → D-Glycero-D-manno-heptose7-phosphate | cytosol | 5.3.1.28 | - | -
ATP:D-glycero-beta-D-manno-heptose 7-phosphate 1-phosphotransferase | ATP + D-Glycero-D-manno-heptose7-phosphate → ADP + H+ + D-Glycero-D-manno-heptose1-7-bisphosphate | cytosol | 2.7.1.167 | - | -
D-glycero-beta-D-manno-heptose 1,7-bisphosphate 7-phosphohydrolase | H2O + D-Glycero-D-manno-heptose1-7-bisphosphate → Phosphate + D-Glycero-D-manno-heptose1-phosphate | cytosol | 3.1.3.82 | RPIC_RS01960 and RPIC_RS24120 | -
ATP:D-glycero-beta-D-manno-heptose 1-phosphate adenylyltransferase | ATP + D-Glycero-D-manno-heptose1-phosphate → PPi + ADP-D-glycero-D-manno-heptose | cytosol | 2.7.7.70 | - | -
ADP-D-glycero-D-manno-heptose 6-epimerase | ADP-D-glycero-D-manno-heptose ⇌ ADP-L-glycero-D-manno-heptose | cytosol | 5.1.3.20 | RPIC_RS03845 | -